# Metabolic pathways - Natrarchaeobaculum sulfurireducens AArc-Mg (part 2 of 6)
KEGG pathway nag01100
Organism: Natrarchaeobaculum sulfurireducens AArc-Mg (Prokaryotes > Archaea > Methanobacteriota > Natrarchaeobaculum)
Derived from the reference map by orthology, which does not show that the pathway is active here.

## Bacterioruberin biosynthesis, archaea, lycopene => bacterioruberin (module M01041, complete in this genome)
1) Lycopene <=> Dihydroisopentenyldehydrorhodopin. Dimethylallyl diphosphate + Lycopene + H2O <=> Dihydroisopentenyldehydrorhodopin + Diphosphate (R12285, EC 2.5.1.150). Catalysed by lycopene elongase/hydratase (dihydrobisanhydrobacterioruberin-forming): AArcMg_2864.
2) Dihydroisopentenyldehydrorhodopin <=> Isopentenyldehydrorhodopin. Dihydroisopentenyldehydrorhodopin + Acceptor <=> Isopentenyldehydrorhodopin + Reduced acceptor (R12708, EC 1.3.99.37). Catalysed by 1-hydroxy-2-isopentenylcarotenoid 3,4-desaturase: AArcMg_0573, AArcMg_2863.
3) Isopentenyldehydrorhodopin <=> Dihydrobisanhydrobacterioruberin. Dimethylallyl diphosphate + Isopentenyldehydrorhodopin + H2O <=> Dihydrobisanhydrobacterioruberin + Diphosphate (R12286, EC 2.5.1.150). Catalysed by lycopene elongase/hydratase (dihydrobisanhydrobacterioruberin-forming): AArcMg_2864.
4) Dihydrobisanhydrobacterioruberin <=> Bisanhydrobacterioruberin. Dihydrobisanhydrobacterioruberin + Acceptor <=> Bisanhydrobacterioruberin + Reduced acceptor (R12709, EC 1.3.99.37). Catalysed by 1-hydroxy-2-isopentenylcarotenoid 3,4-desaturase: AArcMg_0573, AArcMg_2863.
5) Bisanhydrobacterioruberin <=> Monoanhydrobacterioruberin. Monoanhydrobacterioruberin <=> Bisanhydrobacterioruberin + H2O (R12712, EC 4.2.1.161). Catalysed by bisanhydrobacterioruberin hydratase: AArcMg_2865.
6) Monoanhydrobacterioruberin <=> Bacterioruberin. Bacterioruberin <=> Monoanhydrobacterioruberin + H2O (R12711, EC 4.2.1.161). Catalysed by bisanhydrobacterioruberin hydratase: AArcMg_2865.

## Pyrimidine ribonucleotide biosynthesis, UMP => UDP/UTP,CDP/CTP (module M00052, complete in this genome)
1) UMP <=> UDP. ATP + UMP <=> ADP + UDP (R00158, EC 2.7.4.22). Catalysed by uridylate kinase: AArcMg_0393.
2) UDP <=> UTP. ATP + UDP <=> ADP + UTP (R00156, EC 2.7.4.6). Catalysed by nucleoside-diphosphate kinase: AArcMg_2556.
3) UTP <=> CTP. ATP + UTP + Ammonia <=> ADP + Orthophosphate + CTP (R00571, EC 6.3.4.2). Catalysed by CTP synthase: AArcMg_0638. Alternatively: ATP + UTP + L-Glutamine + H2O <=> ADP + Orthophosphate + CTP + L-Glutamate (R00573, EC 6.3.4.2). Catalysed by CTP synthase: AArcMg_0638.
4) CTP <=> CDP. ATP + CDP <=> ADP + CTP (R00570, EC 2.7.4.6). Catalysed by nucleoside-diphosphate kinase: AArcMg_2556.

## Ornithine biosynthesis, mediated by LysW, glutamate => ornithine (module M00763, complete in this genome)
1) L-Glutamate <=> LysW-L-glutamate. L-Glutamate + alpha-Aminoadipate carrier protein LysW + ATP <=> LysW-L-glutamate + ADP + Orthophosphate (R10929, EC 6.3.2.60). Catalysed by glutamate---[amino group carrier protein] ligase: AArcMg_3554.
2) LysW-L-glutamate <=> LysW-L-glutamyl 5-phosphate. LysW-L-glutamate + ATP <=> LysW-L-glutamyl 5-phosphate + ADP (R10930, EC 2.7.2.19). Catalysed by [amino group carrier protein]-L-2-aminoadipate/L-glutamate 6-kinase: AArcMg_3556.
3) LysW-L-glutamyl 5-phosphate <=> LysW-L-glutamate 5-semialdehyde. LysW-L-glutamyl 5-phosphate + NADPH + H+ <=> LysW-L-glutamate 5-semialdehyde + NADP+ + Orthophosphate (R10931, EC 1.2.1.106). Catalysed by [amino group carrier protein]-6-phospho-L-2-aminoadipate/5-phospho-L-glutamate reductase: AArcMg_3555.
4) LysW-L-glutamate 5-semialdehyde <=> LysW-L-ornithine. LysW-L-glutamate 5-semialdehyde + L-Glutamate <=> LysW-L-ornithine + 2-Oxoglutarate (R10932, EC 2.6.1.-). Catalysed by [amino-group carrier protein]-gamma-(L-lysyl/L-ornithyl)-L-glutamate aminotransferase: AArcMg_3557.
5) LysW-L-ornithine <=> L-Ornithine. LysW-L-ornithine + H2O <=> L-Ornithine + alpha-Aminoadipate carrier protein LysW (R10933, EC 3.5.1.132). Catalysed by [amino group carrier protein]-lysine/ornithine hydrolase: AArcMg_3558.

## Molybdenum cofactor biosynthesis, GTP => molybdenum cofactor (module M00880, complete in this genome)
1) GTP <=> (8S)-3',8-Cyclo-7,8-dihydroguanosine 5'-triphosphate. GTP + S-Adenosyl-L-methionine + Reduced acceptor <=> (8S)-3',8-Cyclo-7,8-dihydroguanosine 5'-triphosphate + 5'-Deoxyadenosine + L-Methionine + Acceptor (R09394, EC 4.1.99.22). Catalysed by GTP 3',8-cyclase: AArcMg_2073.
2) (8S)-3',8-Cyclo-7,8-dihydroguanosine 5'-triphosphate <=> Precursor Z. (8S)-3',8-Cyclo-7,8-dihydroguanosine 5'-triphosphate + H2O <=> Precursor Z + Diphosphate (R11372, EC 4.6.1.17). Catalysed by cyclic pyranopterin monophosphate synthase: AArcMg_2190.
3) Precursor Z <=> Molybdopterin. Precursor Z + 2 Thiocarboxy-[sulfur-carrier protein] <=> Molybdopterin + 2 Sulfur-carrier protein (R09395, EC 2.8.1.12). Catalysed by molybdopterin synthase catalytic subunit: AArcMg_0392.
4) Molybdopterin <=> Adenylated molybdopterin. ATP + Molybdopterin <=> Diphosphate + Adenylated molybdopterin (R09726, EC 2.7.7.75). Catalysed by molybdopterin adenylyltransferase: AArcMg_0130, AArcMg_0633.
5) Adenylated molybdopterin <=> Molybdoenzyme molybdenum cofactor. Adenylated molybdopterin + Molybdate <=> Molybdoenzyme molybdenum cofactor + AMP + H2O (R09735, EC 2.10.1.1). Catalysed by molybdopterin molybdotransferase: AArcMg_0567, AArcMg_0612.

## Adenine ribonucleotide biosynthesis, IMP => ADP,ATP (module M00049, complete in this genome)
1) IMP <=> N6-(1,2-Dicarboxyethyl)-AMP. GTP + IMP + L-Aspartate <=> GDP + Orthophosphate + N6-(1,2-Dicarboxyethyl)-AMP (R01135, EC 6.3.4.4). Catalysed by adenylosuccinate synthase: AArcMg_1722.
2) N6-(1,2-Dicarboxyethyl)-AMP <=> AMP. N6-(1,2-Dicarboxyethyl)-AMP <=> Fumarate + AMP (R01083, EC 4.3.2.2). Catalysed by adenylosuccinate lyase: AArcMg_0617.
3) AMP <=> ADP. ATP + AMP <=> 2 ADP (R00127, EC 2.7.4.3). Catalysed by adenylate kinase: AArcMg_2378; adenylate kinase: AArcMg_2246.
4) ADP <=> ATP. ATP + NDP <=> ADP + Nucleoside triphosphate (R00331, EC 2.7.4.6). Catalysed by nucleoside-diphosphate kinase: AArcMg_2556.

## C1-unit interconversion, prokaryotes (module M00140, complete in this genome)
1) Tetrahydrofolate <=> 5,10-Methylenetetrahydrofolate. 5,10-Methylenetetrahydrofolate + Glycine + H2O <=> Tetrahydrofolate + L-Serine (R00945, EC 2.1.2.1). Catalysed by glycine hydroxymethyltransferase: AArcMg_1671.
2) 5,10-Methylenetetrahydrofolate <=> 5,10-Methenyltetrahydrofolate. 5,10-Methylenetetrahydrofolate + NADP+ <=> 5,10-Methenyltetrahydrofolate + NADPH (R01220, EC 1.5.1.5). Catalysed by methylenetetrahydrofolate dehydrogenase (NADP+) / methenyltetrahydrofolate cyclohydrolase: AArcMg_0481, AArcMg_1672.
3) 5,10-Methenyltetrahydrofolate <=> 10-Formyltetrahydrofolate. 5,10-Methenyltetrahydrofolate + H2O <=> 10-Formyltetrahydrofolate + H+ (R01655, EC 3.5.4.9). Catalysed by methylenetetrahydrofolate dehydrogenase (NADP+) / methenyltetrahydrofolate cyclohydrolase: AArcMg_0481, AArcMg_1672.
4) 10-Formyltetrahydrofolate <=> Tetrahydrofolate. Tetrahydrofolate + Formate + ATP <=> ADP + Orthophosphate + 10-Formyltetrahydrofolate (R00943, EC 6.3.4.3). Catalysed by formate--tetrahydrofolate ligase: AArcMg_0493, AArcMg_0874.

## Histidine degradation, histidine => N-formiminoglutamate => glutamate (module M00045, complete in this genome)
1) L-Histidine <=> Urocanate. L-Histidine <=> Urocanate + Ammonia (R01168, EC 4.3.1.3). Catalysed by histidine ammonia-lyase: AArcMg_1122.
2) Urocanate <=> 4-Imidazolone-5-propanoate. 4-Imidazolone-5-propanoate <=> Urocanate + H2O (R02914, EC 4.2.1.49). Catalysed by urocanate hydratase: AArcMg_1125.
3) 4-Imidazolone-5-propanoate <=> N-Formimino-L-glutamate. 4-Imidazolone-5-propanoate + H2O <=> N-Formimino-L-glutamate (R02288, EC 3.5.2.7). Catalysed by imidazolonepropionase: AArcMg_1123.
4) N-Formimino-L-glutamate <=> N-Formyl-L-glutamate. Reaction R02286. No gene is listed for this step.
5) N-Formyl-L-glutamate <=> L-Glutamate. Reaction R00525. No gene is listed for this step.
* Alternative to steps 4-5: N-Formimino-L-glutamate <=> L-Glutamate. N-Formimino-L-glutamate + H2O <=> L-Glutamate + Formamide (R02285, EC 3.5.3.8). Catalysed by formiminoglutamase: AArcMg_1124.

## Isoleucine biosynthesis, pyruvate => 2-oxobutanoate (module M00535, complete in this genome)
1) Pyruvate <=> (R)-2-Methylmalate. Acetyl-CoA + Pyruvate + H2O <=> (R)-2-Methylmalate + CoA (R07399, EC 2.3.3.21). Catalysed by (R)-citramalate synthase: AArcMg_2022.
2) (R)-2-Methylmalate <=> 2-Methylmaleate. (R)-2-Methylmalate <=> 2-Methylmaleate + H2O (R03896, EC 4.2.1.35). Catalysed by 3-isopropylmalate/(R)-2-methylmalate dehydratase large subunit: AArcMg_0801; 3-isopropylmalate/(R)-2-methylmalate dehydratase small subunit: AArcMg_0800.
3) 2-Methylmaleate <=> D-erythro-3-Methylmalate. 2-Methylmaleate + H2O <=> D-erythro-3-Methylmalate (R03898, EC 4.2.1.35). Catalysed by 3-isopropylmalate/(R)-2-methylmalate dehydratase large subunit: AArcMg_0801; 3-isopropylmalate/(R)-2-methylmalate dehydratase small subunit: AArcMg_0800.
4) D-erythro-3-Methylmalate <=> 2-Oxobutanoate. 2-Oxobutanoate + CO2 + NADH + H+ <=> D-erythro-3-Methylmalate + NAD+ (R00994, EC 1.1.1.85). Catalysed by 3-isopropylmalate dehydrogenase: AArcMg_0798.

## Glycine cleavage system (module M00621, complete in this genome)
1) Glycine + Lipoylprotein <=> [Protein]-S8-aminomethyldihydrolipoyllysine + CO2 (R03425, EC 1.4.4.2). Catalysed by glycine cleavage system P protein (glycine dehydrogenase) subunit 1: AArcMg_2421; glycine cleavage system P protein (glycine dehydrogenase) subunit 2: AArcMg_2420.
2) [Protein]-S8-aminomethyldihydrolipoyllysine + Tetrahydrofolate <=> Dihydrolipoylprotein + 5,10-Methylenetetrahydrofolate + Ammonia (R04125, EC 2.1.2.10). Catalysed by glycine cleavage system T protein (aminomethyltransferase): AArcMg_0401, AArcMg_2432.
3) Dihydrolipoylprotein <=> Lipoylprotein. Dihydrolipoylprotein + NAD+ <=> Lipoylprotein + NADH + H+ (R03815, EC 1.8.1.4). Catalysed by dihydrolipoyl dehydrogenase: AArcMg_3442.
4) From the substrate of step 2: Glycine + Tetrahydrofolate <=> Ammonia + 5,10-Methylenetetrahydrofolate. Glycine + Tetrahydrofolate + NAD+ <=> 5,10-Methylenetetrahydrofolate + Ammonia + CO2 + NADH + H+ (R01221, EC 1.4.1.27). Catalysed by glycine cleavage system P protein (glycine dehydrogenase) subunit 1: AArcMg_2421; glycine cleavage system P protein (glycine dehydrogenase) subunit 2: AArcMg_2420; dihydrolipoyl dehydrogenase: AArcMg_3442; glycine cleavage system T protein (aminomethyltransferase): AArcMg_0401, AArcMg_2432; glycine cleavage system H protein: AArcMg_2433.

## Leucine biosynthesis, 2-oxoisovalerate => 2-oxoisocaproate (module M00432, complete in this genome)
1) 3-Methyl-2-oxobutanoic acid + Acetyl-CoA <=> alpha-Isopropylmalate. alpha-Isopropylmalate + CoA <=> Acetyl-CoA + 3-Methyl-2-oxobutanoic acid + H2O (R01213, EC 2.3.3.13). Catalysed by 2-isopropylmalate synthase: AArcMg_0807.
2) alpha-Isopropylmalate => (2R,3S)-3-Isopropylmalate. alpha-Isopropylmalate <=> 2-Isopropylmaleate + H2O (R03968, EC 4.2.1.33). Catalysed by 3-isopropylmalate/(R)-2-methylmalate dehydratase large subunit: AArcMg_0801; 3-isopropylmalate/(R)-2-methylmalate dehydratase small subunit: AArcMg_0800. Then: (2R,3S)-3-Isopropylmalate <=> 2-Isopropylmaleate + H2O (R04001, EC 4.2.1.33). Catalysed by 3-isopropylmalate/(R)-2-methylmalate dehydratase large subunit: AArcMg_0801; 3-isopropylmalate/(R)-2-methylmalate dehydratase small subunit: AArcMg_0800.
3) (2R,3S)-3-Isopropylmalate <=> 4-Methyl-2-oxopentanoate. (2R,3S)-3-Isopropylmalate + NAD+ <=> (2S)-2-Isopropyl-3-oxosuccinate + NADH + H+ (R04426, EC 1.1.1.85). Catalysed by 3-isopropylmalate dehydrogenase: AArcMg_0798. Then: 4-Methyl-2-oxopentanoate + CO2 <=> (2S)-2-Isopropyl-3-oxosuccinate (R01652). Non-enzymatic.

## UDP-GlcNAc biosynthesis, prokaryotes, Fru-6P => UDP-GlcNAc (module M00909, complete in this genome)
1) D-Fructose 6-phosphate <=> D-Glucosamine 6-phosphate. L-Glutamine + D-Fructose 6-phosphate <=> L-Glutamate + D-Glucosamine 6-phosphate (R00768, EC 2.6.1.16). Catalysed by glutamine---fructose-6-phosphate transaminase (isomerizing): AArcMg_1272.
2) D-Glucosamine 6-phosphate <=> alpha-D-Glucosamine 1-phosphate. alpha-D-Glucosamine 1-phosphate <=> D-Glucosamine 6-phosphate (R02060, EC 5.4.2.10). Catalysed by phosphoglucosamine mutase: AArcMg_1268.
3) alpha-D-Glucosamine 1-phosphate <=> N-Acetyl-alpha-D-glucosamine 1-phosphate. Acetyl-CoA + alpha-D-Glucosamine 1-phosphate <=> CoA + N-Acetyl-alpha-D-glucosamine 1-phosphate (R05332, EC 2.3.1.157). Catalysed by UDP-N-acetylglucosamine diphosphorylase / glucose-1-phosphate thymidylyltransferase / UDP-N-acetylgalactosamine diphosphorylase / glucosamine-1-phosphate N-acetyltransferase / galactosamine-1-phosphate N-acetyltransferase: AArcMg_1271.
4) N-Acetyl-alpha-D-glucosamine 1-phosphate <=> UDP-N-acetyl-alpha-D-glucosamine. UTP + N-Acetyl-alpha-D-glucosamine 1-phosphate <=> Diphosphate + UDP-N-acetyl-alpha-D-glucosamine (R00416, EC 2.7.7.23). Catalysed by UDP-N-acetylglucosamine diphosphorylase / glucose-1-phosphate thymidylyltransferase / UDP-N-acetylgalactosamine diphosphorylase / glucosamine-1-phosphate N-acetyltransferase / galactosamine-1-phosphate N-acetyltransferase: AArcMg_1271.

## Thiamine salvage pathway, HMP/HET => TMP (module M00899, complete in this genome)
1) 5-(2-Hydroxyethyl)-4-methylthiazole <=> 4-Methyl-5-(2-phosphooxyethyl)thiazole. ATP + 5-(2-Hydroxyethyl)-4-methylthiazole <=> ADP + 4-Methyl-5-(2-phosphooxyethyl)thiazole (R04448, EC 2.7.1.50). Catalysed by hydroxyethylthiazole kinase: AArcMg_3519.
2) New starting compound: 4-Amino-5-hydroxymethyl-2-methylpyrimidine <=> 4-Amino-2-methyl-5-(phosphooxymethyl)pyrimidine. ATP + 4-Amino-5-hydroxymethyl-2-methylpyrimidine <=> ADP + 4-Amino-2-methyl-5-(phosphooxymethyl)pyrimidine (R03471, EC 2.7.1.49). Catalysed by hydroxymethylpyrimidine kinase / phosphomethylpyrimidine kinase / thiamine-phosphate diphosphorylase: AArcMg_3169.
3) 4-Amino-2-methyl-5-(phosphooxymethyl)pyrimidine <=> 4-Amino-5-hydroxymethyl-2-methylpyrimidine diphosphate. ATP + 4-Amino-2-methyl-5-(phosphooxymethyl)pyrimidine <=> ADP + 4-Amino-5-hydroxymethyl-2-methylpyrimidine diphosphate (R04509, EC 2.7.4.7). Catalysed by hydroxymethylpyrimidine kinase / phosphomethylpyrimidine kinase / thiamine-phosphate diphosphorylase: AArcMg_3169.
4) 4-Amino-5-hydroxymethyl-2-methylpyrimidine diphosphate + 4-Methyl-5-(2-phosphooxyethyl)thiazole <=> Thiamin monophosphate. 4-Amino-5-hydroxymethyl-2-methylpyrimidine diphosphate + 4-Methyl-5-(2-phosphooxyethyl)thiazole <=> Diphosphate + Thiamin monophosphate (R03223, EC 2.5.1.3). Catalysed by thiamine-phosphate pyrophosphorylase: AArcMg_3518; hydroxymethylpyrimidine kinase / phosphomethylpyrimidine kinase / thiamine-phosphate diphosphorylase: AArcMg_3169.

## C10-C20 isoprenoid biosynthesis, bacteria (module M00364, complete in this genome)
1) Dimethylallyl diphosphate + Isopentenyl diphosphate <=> Geranyl diphosphate. Dimethylallyl diphosphate + Isopentenyl diphosphate <=> Diphosphate + Geranyl diphosphate (R01658, EC 2.5.1.1). Catalysed by geranylgeranyl diphosphate synthase, type I: AArcMg_0434, AArcMg_1696, AArcMg_2530.
2) Geranyl diphosphate + Isopentenyl diphosphate <=> trans,trans-Farnesyl diphosphate. Geranyl diphosphate + Isopentenyl diphosphate <=> Diphosphate + trans,trans-Farnesyl diphosphate (R02003, EC 2.5.1.10). Catalysed by geranylgeranyl diphosphate synthase, type I: AArcMg_0434, AArcMg_1696, AArcMg_2530.
3) trans,trans-Farnesyl diphosphate + Isopentenyl diphosphate <=> Geranylgeranyl diphosphate. trans,trans-Farnesyl diphosphate + Isopentenyl diphosphate <=> Diphosphate + Geranylgeranyl diphosphate (R02061, EC 2.5.1.29). Catalysed by geranylgeranyl diphosphate synthase, type I: AArcMg_0434, AArcMg_1696, AArcMg_2530.

## Proline biosynthesis, glutamate => proline (module M00015, complete in this genome)
1) L-Glutamate <=> L-Glutamyl 5-phosphate. ATP + L-Glutamate <=> ADP + L-Glutamyl 5-phosphate (R00239, EC 2.7.2.11). Catalysed by glutamate 5-kinase: AArcMg_3139.
2) L-Glutamyl 5-phosphate <=> L-Glutamate 5-semialdehyde. L-Glutamate 5-semialdehyde + Orthophosphate + NADP+ <=> L-Glutamyl 5-phosphate + NADPH + H+ (R03313, EC 1.2.1.41). Catalysed by glutamate-5-semialdehyde dehydrogenase: AArcMg_3138.
3) L-Glutamate 5-semialdehyde <=> (S)-1-Pyrroline-5-carboxylate. L-Glutamate 5-semialdehyde <=> (S)-1-Pyrroline-5-carboxylate + H2O (R03314). Non-enzymatic.
4) (S)-1-Pyrroline-5-carboxylate <=> L-Proline. L-Proline + NADP+ <=> (S)-1-Pyrroline-5-carboxylate + NADPH + H+ (R01251, EC 1.5.1.2). Catalysed by pyrroline-5-carboxylate reductase: AArcMg_3140.

## Propanoyl-CoA metabolism, propanoyl-CoA => succinyl-CoA (module M00741, complete in this genome)
1) Propanoyl-CoA <=> (S)-Methylmalonyl-CoA. ATP + Propanoyl-CoA + HCO3- <=> ADP + Orthophosphate + (S)-Methylmalonyl-CoA (R01859, EC 6.4.1.3). Catalysed by acetyl-CoA/propionyl-CoA/long-chain acyl-CoA carboxylase, biotin carboxylase, biotin carboxyl carrier protein: AArcMg_1306; acetyl-CoA/propionyl-CoA carboxylase carboxyl transferase subunit: AArcMg_1304; acetyl-CoA/propionyl-CoA carboxylase, PccX subunit: AArcMg_1305.
2) (S)-Methylmalonyl-CoA <=> (R)-Methylmalonyl-CoA. (R)-Methylmalonyl-CoA <=> (S)-Methylmalonyl-CoA (R02765, EC 5.1.99.1). Catalysed by methylmalonyl-CoA/ethylmalonyl-CoA epimerase: AArcMg_2003.
3) (R)-Methylmalonyl-CoA <=> Succinyl-CoA (R00833, EC 5.4.99.2). Catalysed by methylmalonyl-CoA mutase, N-terminal domain: AArcMg_2000, AArcMg_3049; methylmalonyl-CoA mutase, C-terminal domain: AArcMg_0991, AArcMg_3051.

## Pyruvate oxidation, pyruvate => acetyl-CoA (module M00307, complete in this genome)
1) Pyruvate + Thiamin diphosphate => 2-(alpha-Hydroxyethyl)thiamine diphosphate. Pyruvate + Thiamin diphosphate <=> 2-(alpha-Hydroxyethyl)thiamine diphosphate + CO2 (R00014, EC 1.2.4.1, 2.2.1.6). Catalysed by pyruvate dehydrogenase E1 component subunit alpha: AArcMg_2739, AArcMg_3445; pyruvate dehydrogenase E1 component subunit beta: AArcMg_3444; acetolactate synthase I/II/III large subunit: AArcMg_0805, AArcMg_1517; acetolactate synthase I/III small subunit: AArcMg_0804.
2) 2-(alpha-Hydroxyethyl)thiamine diphosphate + Enzyme N6-(lipoyl)lysine <=> [Dihydrolipoyllysine-residue acetyltransferase] S-acetyldihydrolipoyllysine + Thiamin diphosphate (R03270, EC 1.2.4.1). Catalysed by pyruvate dehydrogenase E1 component subunit alpha: AArcMg_2739, AArcMg_3445; pyruvate dehydrogenase E1 component subunit beta: AArcMg_3444.
3) [Dihydrolipoyllysine-residue acetyltransferase] S-acetyldihydrolipoyllysine => Acetyl-CoA + Enzyme N6-(dihydrolipoyl)lysine. Acetyl-CoA + Enzyme N6-(dihydrolipoyl)lysine <=> CoA + [Dihydrolipoyllysine-residue acetyltransferase] S-acetyldihydrolipoyllysine (R02569, EC 2.3.1.12). Catalysed by pyruvate dehydrogenase E2 component (dihydrolipoyllysine-residue acetyltransferase): AArcMg_3443.
* Alternative to steps 1-3: Pyruvate <=> Acetyl-CoA. Pyruvate + CoA + NAD+ <=> Acetyl-CoA + CO2 + NADH + H+ (R00209, EC 1.2.1.104). Catalysed by pyruvate dehydrogenase E1 component subunit alpha: AArcMg_2739, AArcMg_3445; pyruvate dehydrogenase E1 component subunit beta: AArcMg_3444; dihydrolipoyl dehydrogenase: AArcMg_3442; pyruvate dehydrogenase E2 component (dihydrolipoyllysine-residue acetyltransferase): AArcMg_3443. Alternatively: 2 Reduced ferredoxin + Acetyl-CoA + CO2 + 2 H+ <=> 2 Oxidized ferredoxin + Pyruvate + CoA (R01196, EC 1.2.7.1, 1.2.7.11). Catalysed by pyruvate ferredoxin oxidoreductase alpha subunit: AArcMg_1570; pyruvate ferredoxin oxidoreductase beta subunit: AArcMg_1571; 2-oxoglutarate/2-oxoacid ferredoxin oxidoreductase subunit alpha: AArcMg_2035; 2-oxoglutarate/2-oxoacid ferredoxin oxidoreductase subunit beta: AArcMg_2036.
4) Enzyme N6-(dihydrolipoyl)lysine <=> Enzyme N6-(lipoyl)lysine. Reaction R07618 (AArcMg_3442), as in step 6 of module M00009.

## Phosphatidylcholine (PC) biosynthesis, PE => PC (module M00091, complete in this genome)
1) Phosphatidylethanolamine <=> Phosphatidyl-N-methylethanolamine. S-Adenosyl-L-methionine + Phosphatidylethanolamine <=> S-Adenosyl-L-homocysteine + Phosphatidyl-N-methylethanolamine (R02056, EC 2.1.1.17). Catalysed by phosphatidylethanolamine/phosphatidyl-N-methylethanolamine N-methyltransferase: AArcMg_1118.
2) Phosphatidyl-N-methylethanolamine <=> Phosphatidyl-N-dimethylethanolamine. S-Adenosyl-L-methionine + Phosphatidyl-N-methylethanolamine <=> S-Adenosyl-L-homocysteine + Phosphatidyl-N-dimethylethanolamine (R03424, EC 2.1.1.71). Catalysed by phosphatidylethanolamine/phosphatidyl-N-methylethanolamine N-methyltransferase: AArcMg_1118.
3) Phosphatidyl-N-dimethylethanolamine <=> Phosphatidylcholine. S-Adenosyl-L-methionine + Phosphatidyl-N-dimethylethanolamine <=> S-Adenosyl-L-homocysteine + Phosphatidylcholine (R01320, EC 2.1.1.71). Catalysed by phosphatidylethanolamine/phosphatidyl-N-methylethanolamine N-methyltransferase: AArcMg_1118.

## Arginine biosynthesis, ornithine => arginine (module M00844, complete in this genome)
1) Carbamoyl phosphate + L-Ornithine <=> L-Citrulline. Carbamoyl phosphate + L-Ornithine <=> Orthophosphate + L-Citrulline (R01398, EC 2.1.3.3). Catalysed by ornithine carbamoyltransferase: AArcMg_3559.
2) L-Citrulline + L-Aspartate <=> N-(L-Arginino)succinate. ATP + L-Citrulline + L-Aspartate <=> AMP + Diphosphate + N-(L-Arginino)succinate (R01954, EC 6.3.4.5). Catalysed by argininosuccinate synthase: AArcMg_3551.
3) N-(L-Arginino)succinate <=> L-Arginine + Fumarate. N-(L-Arginino)succinate <=> Fumarate + L-Arginine (R01086, EC 4.3.2.1). Catalysed by argininosuccinate lyase: AArcMg_3552.

## Cysteine biosynthesis, serine => cysteine (module M00021, complete in this genome)
1) L-Serine <=> O-Acetyl-L-serine. L-Serine + Acetyl-CoA <=> O-Acetyl-L-serine + CoA (R00586, EC 2.3.1.30). Catalysed by serine O-acetyltransferase: AArcMg_0028, AArcMg_0478.
2) O-Acetyl-L-serine + Hydrogen sulfide <=> L-Cysteine. O-Acetyl-L-serine + Hydrogen sulfide <=> L-Cysteine + Acetate (R00897, EC 2.5.1.47). Catalysed by cysteine synthase: AArcMg_1690.

## beta-Oxidation (module M00087, partly present)
1) Palmitoyl-CoA <=> trans-Hexadec-2-enoyl-CoA. Palmitoyl-CoA + FAD <=> trans-Hexadec-2-enoyl-CoA + FADH2 (R01279, EC 1.3.8.7). Catalysed by acyl-CoA dehydrogenase: AArcMg_1225, AArcMg_1327, AArcMg_1353, AArcMg_2736, AArcMg_3078.
2) trans-Hexadec-2-enoyl-CoA <=> (S)-3-Hydroxyhexadecanoyl-CoA. Reaction R04738. No gene is listed for this step.
3) (S)-3-Hydroxyhexadecanoyl-CoA <=> 3-Oxopalmitoyl-CoA. Reaction R04737. No gene is listed for this step.
4) 3-Oxopalmitoyl-CoA <=> Tetradecanoyl-CoA + Acetyl-CoA. Tetradecanoyl-CoA + Acetyl-CoA <=> CoA + 3-Oxopalmitoyl-CoA (R03991, EC 2.3.1.16). Catalysed by acetyl-CoA acyltransferase: AArcMg_2734, AArcMg_3346, AArcMg_4017.
5) Tetradecanoyl-CoA <=> trans-Tetradec-2-enoyl-CoA. Tetradecanoyl-CoA + FAD <=> trans-Tetradec-2-enoyl-CoA + FADH2 (R03990, EC 1.3.8.7). Catalysed by acyl-CoA dehydrogenase: AArcMg_1225, AArcMg_1327, AArcMg_1353, AArcMg_2736, AArcMg_3078.
6) trans-Tetradec-2-enoyl-CoA <=> (S)-3-Hydroxytetradecanoyl-CoA. Reaction R04740. No gene is listed for this step.
7) (S)-3-Hydroxytetradecanoyl-CoA <=> 3-Oxotetradecanoyl-CoA. Reaction R04739. No gene is listed for this step.
8) 3-Oxotetradecanoyl-CoA <=> Lauroyl-CoA + Acetyl-CoA. Lauroyl-CoA + Acetyl-CoA <=> CoA + 3-Oxotetradecanoyl-CoA (R03858, EC 2.3.1.16). Catalysed by acetyl-CoA acyltransferase: AArcMg_2734, AArcMg_3346, AArcMg_4017.
9) Lauroyl-CoA <=> 2-trans-Dodecenoyl-CoA. Lauroyl-CoA + FAD <=> 2-trans-Dodecenoyl-CoA + FADH2 (R03857, EC 1.3.8.7). Catalysed by acyl-CoA dehydrogenase: AArcMg_1225, AArcMg_1327, AArcMg_1353, AArcMg_2736, AArcMg_3078.
10) 2-trans-Dodecenoyl-CoA <=> (S)-3-Hydroxydodecanoyl-CoA. Reaction R04170. No gene is listed for this step.
11) (S)-3-Hydroxydodecanoyl-CoA <=> 3-Oxododecanoyl-CoA. Reaction R04741. No gene is listed for this step.
12) 3-Oxododecanoyl-CoA <=> Decanoyl-CoA + Acetyl-CoA. Decanoyl-CoA + Acetyl-CoA <=> CoA + 3-Oxododecanoyl-CoA (R04742, EC 2.3.1.16). Catalysed by acetyl-CoA acyltransferase: AArcMg_2734, AArcMg_3346, AArcMg_4017.
13) Decanoyl-CoA <=> trans-Dec-2-enoyl-CoA. Decanoyl-CoA + FAD <=> trans-Dec-2-enoyl-CoA + FADH2 (R04754, EC 1.3.8.7). Catalysed by acyl-CoA dehydrogenase: AArcMg_1225, AArcMg_1327, AArcMg_1353, AArcMg_2736, AArcMg_3078.
14) trans-Dec-2-enoyl-CoA <=> (S)-Hydroxydecanoyl-CoA. Reaction R04744. No gene is listed for this step.
15) (S)-Hydroxydecanoyl-CoA <=> 3-Oxodecanoyl-CoA. Reaction R04743. No gene is listed for this step.
16) 3-Oxodecanoyl-CoA <=> Octanoyl-CoA + Acetyl-CoA. Octanoyl-CoA + Acetyl-CoA <=> CoA + 3-Oxodecanoyl-CoA (R03778, EC 2.3.1.16). Catalysed by acetyl-CoA acyltransferase: AArcMg_2734, AArcMg_3346, AArcMg_4017.
17) Octanoyl-CoA <=> trans-Oct-2-enoyl-CoA. Octanoyl-CoA + FAD <=> trans-Oct-2-enoyl-CoA + FADH2 (R03777, EC 1.3.8.7). Catalysed by acyl-CoA dehydrogenase: AArcMg_1225, AArcMg_1327, AArcMg_1353, AArcMg_2736, AArcMg_3078.
18) trans-Oct-2-enoyl-CoA <=> (S)-3-Hydroxyoctanoyl-CoA. Reaction R04746. No gene is listed for this step.
19) (S)-3-Hydroxyoctanoyl-CoA <=> 3-Oxooctanoyl-CoA. Reaction R04745. No gene is listed for this step.
20) 3-Oxooctanoyl-CoA <=> Hexanoyl-CoA + Acetyl-CoA. Hexanoyl-CoA + Acetyl-CoA <=> CoA + 3-Oxooctanoyl-CoA (R04747, EC 2.3.1.16). Catalysed by acetyl-CoA acyltransferase: AArcMg_2734, AArcMg_3346, AArcMg_4017.
21) Hexanoyl-CoA <=> trans-Hex-2-enoyl-CoA. Hexanoyl-CoA + FAD <=> trans-Hex-2-enoyl-CoA + FADH2 (R04751, EC 1.3.8.7). Catalysed by acyl-CoA dehydrogenase: AArcMg_1225, AArcMg_1327, AArcMg_1353, AArcMg_2736, AArcMg_3078.
22) trans-Hex-2-enoyl-CoA <=> (S)-Hydroxyhexanoyl-CoA. Reaction R04749. No gene is listed for this step.
23) (S)-Hydroxyhexanoyl-CoA <=> 3-Oxohexanoyl-CoA. Reaction R04748. No gene is listed for this step.
24) 3-Oxohexanoyl-CoA <=> Butanoyl-CoA + Acetyl-CoA. Acetyl-CoA + Butanoyl-CoA <=> CoA + 3-Oxohexanoyl-CoA (R01177, EC 2.3.1.16, 2.3.1.9). Catalysed by acetyl-CoA C-acetyltransferase: AArcMg_0997, AArcMg_1138, AArcMg_1662, AArcMg_2632, AArcMg_3039, AArcMg_3137; acetyl-CoA acyltransferase: AArcMg_2734, AArcMg_3346, AArcMg_4017.
25) Butanoyl-CoA <=> Crotonoyl-CoA. Butanoyl-CoA + FAD <=> FADH2 + Crotonoyl-CoA (R01175, EC 1.3.8.7). Catalysed by acyl-CoA dehydrogenase: AArcMg_1225, AArcMg_1327, AArcMg_1353, AArcMg_2736, AArcMg_3078.
26) Crotonoyl-CoA <=> (S)-3-Hydroxybutanoyl-CoA. (S)-3-Hydroxybutanoyl-CoA <=> Crotonoyl-CoA + H2O (R03026, EC 4.2.1.150, 4.2.1.17). Catalysed by short-chain-enoyl-CoA hydratase: AArcMg_0015, AArcMg_4015; enoyl-CoA hydratase / 3-hydroxyacyl-CoA dehydrogenase: AArcMg_0512, AArcMg_1326.
27) (S)-3-Hydroxybutanoyl-CoA <=> Acetoacetyl-CoA. (S)-3-Hydroxybutanoyl-CoA + NAD+ <=> Acetoacetyl-CoA + NADH + H+ (R01975, EC 1.1.1.35). Catalysed by enoyl-CoA hydratase / 3-hydroxyacyl-CoA dehydrogenase: AArcMg_0512, AArcMg_1326.
28) Acetoacetyl-CoA <=> Acetyl-CoA. Reaction R00238 (AArcMg_0997, AArcMg_1138, AArcMg_1662, AArcMg_2632, AArcMg_3039, AArcMg_3137, AArcMg_2734, AArcMg_3346, AArcMg_4017), as in step 1 of module M00849.

## Methylaspartate cycle (module M00740, partly present)
1) Oxaloacetate + Acetyl-CoA <=> Citrate. Reaction R00351 (AArcMg_2950), as in step 1 of module M00009.
2) Citrate <=> cis-Aconitate. Reaction R01325 (AArcMg_1683, AArcMg_2929), as in step 2 of module M00009.
3) cis-Aconitate <=> Isocitrate. Reaction R01900 (AArcMg_1683, AArcMg_2929), as in step 2 of module M00009.
4) Isocitrate <=> Oxalosuccinate. Reaction R01899 (AArcMg_3181), as in step 3 of module M00009.
5) Oxalosuccinate <=> 2-Oxoglutarate. Reaction R00268 (AArcMg_3181), as in step 3 of module M00009.
6) 2-Oxoglutarate <=> L-Glutamate. L-Glutamate + NADP+ + H2O <=> 2-Oxoglutarate + Ammonia + NADPH + H+ (R00248, EC 1.4.1.3). Catalysed by glutamate dehydrogenase (NAD(P)+): AArcMg_1082, AArcMg_1084, AArcMg_2811.
7) L-Glutamate <=> L-threo-3-Methylaspartate. L-threo-3-Methylaspartate <=> L-Glutamate (R00262, EC 5.4.99.1). Catalysed by methylaspartate mutase sigma subunit: AArcMg_1649, AArcMg_2813; methylaspartate mutase epsilon subunit: AArcMg_1648.
8) L-threo-3-Methylaspartate <=> Mesaconate. L-threo-3-Methylaspartate <=> Mesaconate + Ammonia (R03696, EC 4.3.1.2). Catalysed by methylaspartate ammonia-lyase: AArcMg_1647.
9) Mesaconate <=> 2-Methylfumaryl-CoA. Succinyl-CoA + Mesaconate <=> Succinate + 2-Methylfumaryl-CoA (R10904, EC 2.8.3.26). Catalysed by succinyl-CoA:mesaconate CoA transferase: AArcMg_1650.
10) 2-Methylfumaryl-CoA <=> L-erythro-3-Methylmalyl-CoA. L-erythro-3-Methylmalyl-CoA <=> 2-Methylfumaryl-CoA + H2O (R05076, EC 4.2.1.148). Catalysed by 2-methylfumaryl-CoA hydratase: AArcMg_1646, AArcMg_4139.
11) L-erythro-3-Methylmalyl-CoA <=> Glyoxylate. Propanoyl-CoA + Glyoxylate <=> L-erythro-3-Methylmalyl-CoA (R00934, EC 4.1.3.24). Catalysed by beta-methylmalyl-CoA/(S)-malyl-CoA lyase: AArcMg_4138.
12) Glyoxylate + Acetyl-CoA <=> L-Malyl-CoA. Reaction R00473. No gene is listed for this step.
13) L-Malyl-CoA <=> (S)-Malate. Reaction R10612. No gene is listed for this step.
14) (S)-Malate <=> Oxaloacetate. Reaction R00342 (AArcMg_0044), as in step 10 of module M00009.

## Reductive citrate cycle (Arnon-Buchanan cycle) (module M00173, partly present)
1) Acetyl-CoA <=> Pyruvate. Reaction R01196 (AArcMg_1570, AArcMg_1571, AArcMg_2035, AArcMg_2036), as in the alternative to steps 1-3 of module M00307.
2) Pyruvate <=> Phosphoenolpyruvate. ATP + Pyruvate + H2O <=> AMP + Phosphoenolpyruvate + Orthophosphate (R00199, EC 2.7.9.2). Catalysed by pyruvate, water dikinase: AArcMg_0868.
3) Phosphoenolpyruvate <=> Oxaloacetate. Orthophosphate + Oxaloacetate <=> H2O + Phosphoenolpyruvate + CO2 (R00345, EC 4.1.1.31). Catalysed by phosphoenolpyruvate carboxylase: AArcMg_2018.
4) Oxaloacetate <=> (S)-Malate. Reaction R00342 (AArcMg_0044), as in step 10 of module M00009.
5) (S)-Malate <=> Fumarate. Reaction R01082 (AArcMg_1904), as in step 9 of module M00009.
6) Fumarate <=> Succinate. Reaction R02164 (AArcMg_1333, AArcMg_1343, AArcMg_3361, AArcMg_1342, AArcMg_1340, AArcMg_1341), as in step 8 of module M00009.
7) Succinate <=> Succinyl-CoA. Reaction R00405 (AArcMg_2449, AArcMg_2450), as in step 7 of module M00009.
8) Succinyl-CoA <=> 2-Oxoglutarate. Reaction R01197 (AArcMg_2035, AArcMg_2036), as in the alternative to steps 4-5 of module M00009.
9) 2-Oxoglutarate <=> Isocitrate. Reaction R00267 (AArcMg_3181), as in step 3 of module M00009.
10) Isocitrate <=> cis-Aconitate. Reaction R01900 (AArcMg_1683, AArcMg_2929), as in step 2 of module M00009.
11) cis-Aconitate <=> Citrate. Reaction R01325 (AArcMg_1683, AArcMg_2929), as in step 2 of module M00009.
12) Citrate <=> (3S)-Citryl-CoA. Reaction R01322. No gene is listed for this step.
13) (3S)-Citryl-CoA <=> Oxaloacetate + Acetyl-CoA. Reaction R00354. No gene is listed for this step.

## Cobalamin biosynthesis, anaerobic, uroporphyrinogen III => sirohydrochlorin => cobyrinate a,c-diamide (module M00924, partly present)
1) Uroporphyrinogen III <=> Precorrin 2. 2 S-Adenosyl-L-methionine + Uroporphyrinogen III <=> 2 S-Adenosyl-L-homocysteine + Precorrin 2 (R03194, EC 2.1.1.107). Catalysed by uroporphyrin-III C-methyltransferase: AArcMg_0080.
2) Precorrin 2 <=> Sirohydrochlorin. Precorrin 2 + NAD+ <=> Sirohydrochlorin + NADH + H+ (R03947, EC 1.3.1.76). Catalysed by precorrin-2 dehydrogenase: AArcMg_3023.
